De Novo Triacylglycerol Biosynthesis TG(20:0/i-15:0/i-21:0) (SMP0109397, PW110440)

Organism: Bos taurus
Category: Metabolite Pathway / Metabolic
Propagated by homology from SMP0034183

Description:
A triglyceride (TG, triacylglycerol, TAG, or triacylglyceride) is an ester derived from glycerol and three fatty acids. Triglycerides are the main constituents of body fat in humans and other animals, as well as vegetable fat. They are also present in the blood to enable the bidirectional transference of adipose fat and blood glucose from the liver, and are a major component of human skin oils (Wikipedia). De novo biosynthesis of triglycerides is also known as the phosphatidic acid pathway, and it is mainly associated with the liver and adipose tissue. All membrane-localized enzymes are coloured dark green in the image. First, dihydroxyacetone phosphate (or glycerone phosphate) from glycolysis is used by the cytosolic enzyme glycerol-3-phosphate dehydrogenase [NAD(+)] to synthesize sn-glycerol 3-phosphate. Second, the mitochondrial outer membrane enzyme glycerol-3-phosphate acyltransferase esterifies an acyl-group to the sn-1 position of sn-glycerol 3-phosphate to form 1-acyl-sn-glycerol 3-phosphate (lysophosphatidic acid or LPA). The next three steps are localized to the endoplasmic reticulum membrane. The enzyme 1-acyl-sn-glycerol-3-phosphate acyltransferase converts LPA into phosphatidic acid (1,2-diacyl-sn-glycerol 3-phosphate) by esterifying an acyl-group to the sn-2 position of the glycerol backbone. Next, magnesium-dependent phosphatidate phosphatase catalyzes the conversion of phosphatidic acid into diacylglycerol. Last, the enzyme diacylglycerol O-acyltransferase synthesizes triacylglycerol from diacylglycerol and a fatty acyl-CoA.

Proteins:
Glycerol-3-phosphate dehydrogenase [NAD(+)], cytoplasmic (GPD1, Q5EA88); Dihydroxyacetone phosphate acyltransferase (GNPAT, A4IF87); Lipin 1 (LPIN1, E1BPE8); Diacylglycerol O-acyltransferase 1 (DGAT1, Q8MK44); 1-acyl-sn-glycerol-3-phosphate acyltransferase alpha (AGPAT1, Q95JH2)

Metabolites:
Coenzyme A; DG(20:0/i-15:0/0:0); Dihydroxyacetone phosphate; Eicosanoyl-CoA; Glycerol 3-phosphate; Hydrogen Ion; Isoheneicosanoyl-CoA; Isopentadecanoyl-CoA; LPA(20:0/0:0); NAD; NADH; PA(20:0/i-15:0); Phosphate; TG(20:0/i-15:0/i-21:0); Water

Steps:
1. NADH + Dihydroxyacetone phosphate + Hydrogen Ion => NAD + Glycerol 3-phosphate; enzyme: Glycerol-3-phosphate dehydrogenase [NAD(+)], cytoplasmic (GPD1)
2. Eicosanoyl-CoA + Glycerol 3-phosphate => Coenzyme A + LPA(20:0/0:0); enzyme: Dihydroxyacetone phosphate acyltransferase (GNPAT)
3. Transport: LPA(20:0/0:0) [Mitochondrial Outer Membrane] => LPA(20:0/0:0) [Endoplasmic Reticulum Membrane]
4. LPA(20:0/0:0) + Isopentadecanoyl-CoA => Coenzyme A + PA(20:0/i-15:0); enzyme: 1-acyl-sn-glycerol-3-phosphate acyltransferase alpha (AGPAT1)
5. Water + PA(20:0/i-15:0) => DG(20:0/i-15:0/0:0) + Phosphate; enzyme: Lipin 1 (LPIN1)
6. Isoheneicosanoyl-CoA + DG(20:0/i-15:0/0:0) => Coenzyme A + TG(20:0/i-15:0/i-21:0); enzyme: Diacylglycerol O-acyltransferase 1 (DGAT1)

Linked pathways:
Glycolysis via Dihydroxyacetone phosphate

References:
PMID 8944226, PMID 16305752, PMID 11860120, PMID 19393038, PMID 11827942, PMID 12077321